One subsystem of GeneralModelUpdatedV2 (HelikarLab/COMO), a genome-scale metabolic model of Homo sapiens: 185 reactions and 57 genes (part 1 of 2).

1. Aldo-Keto Reductase Family 1, Member D1 (Delta 4-3-Ketosteroid-5-Beta-Reductase), EC 1.3.99.6
   H+ + NADPH + 7Alpha-Hydroxycholest-4-En-3-One -> NADP+ + 7Alpha-Hydroxy-5Beta-Cholestan-3-One  (cytosol)
   Genes: AKR1D1
   Note: refs: uniprot, KEGG DW Russell bile acid synthesis review paper (see human recon journal citations) NJ

2. Aldo-Keto Reductase Family 1, Member C4 (Chlordecone Reductase, EC 1.1.1.50
   H+ + NADH + 7Alpha-Hydroxy-5Beta-Cholestan-3-One -> NAD+ + 5Beta-Cholestane-3Alpha,7Alpha-Diol  (cytosol)
   Genes: AKR1C4

3. 3Alpha, 7Alpha-Dihydroxy-5Beta-Cholestane:NADP+ Oxidoreductase (B-Specific), EC 1.1.1.50
   NADP+ + 5Beta-Cholestane-3Alpha,7Alpha-Diol <-> H+ + NADPH + 7Alpha-Hydroxy-5Beta-Cholestan-3-One  (cytosol)
   Genes: AKR1C4
   Evidence: PMID 1554355, 1591235, 3459552

4. RE1826, EC 1.1.1.1
   Oxygen + H+ + NADPH + 5Beta-Cholestane-3Alpha,7Alpha-Diol -> H2O + NADP+ + 5Beta-Cholestane-3Alpha,7Alpha,27-Triol  (cytosol)
   Evidence: PMID 11454857

5. RE1804, EC 1.5.3.11
   NAD+ + 5Beta-Cholestane-3Alpha,7Alpha,27-Triol <-> H+ + NADH + 3Alpha,7Alpha-Dihydroxy-5Beta-Cholestan-26-Al  (cytosol)
   Evidence: PMID 9660774

6. 3Alpha, 7Alpha-Dihydroxy-5Beta-Cholestan-26-Al:NAD+ Oxidoreductase Bile Acid Biosynthesis, EC 1.2.1.3
   H2O + NAD+ + 3Alpha,7Alpha-Dihydroxy-5Beta-Cholestan-26-Al <-> 2 H+ + NADH + 3Alpha,7Alpha-Dihydroxy-5Beta-Cholestanate  (cytosol)
   Genes: ALDH3A2 or ALDH2 or ALDH1B1 or ALDH9A1 or ALDH7A1
   Evidence: PMID 11182138, 8155713, 9538213

7. RE1807, EC 5.3.3.8
   H2O + NADP+ + 3Alpha,7Alpha-Dihydroxy-5Beta-Cholestan-26-Al <-> 2 H+ + NADPH + 3Alpha,7Alpha-Dihydroxy-5Beta-Cholestanate  (cytosol)
   Evidence: PMID 9660774

8. Activation of Bile Acid, 3A, 7A-Dihydroxycoprostanic Acid
   ATP + CoA + 3Alpha,7Alpha-Dihydroxy-5Beta-Cholestanate -> AMP + Diphosphate + 3Alpha,7Alpha-Dihydroxy-5Beta-Cholestanoyl Coenzyme A  (cytosol)
   Evidence: PMID 7818501
   Note: Bile acid conjugates are formed by the reaction of bile acid- CoA thioesters with glycine or taurine in a reaction catalysed by a cytoplasmic N-acyltransferase, a well-characterized enzyme specific for bile acids [6,7]. The formation of the bile acid-CoA thioesters is the rate-limiting step in conjugation [8] and occurs in an ATP/Mg2+-dependent reaction.

9. Propionyl Coenzyme A C2-Trimethyltridecanoyltransferase, EC 2.3.1.154
   Oxygen + CoA + 3Alpha,7Alpha-Dihydroxy-5Beta-Cholestanoyl Coenzyme A -> H2O + Propanoyl Coenzyme A + Chenodeoxycholoyl Coenzyme A  (cytosol)
   Evidence: PMID 10706581

10. Glycine N-Choloyltransferase, EC 2.3.1.85
   Glycine + Chenodeoxycholoyl Coenzyme A <-> CoA + Glycochenodeoxycholate  (cytosol)
   Genes: BAAT
   Evidence: PMID 12810727, 6884990

11. Glycochenodeoxycholic acid sulfotransferase, EC 2.8.2.14
   3'-Phosphoadenylyl Sulfate + Glycochenodeoxycholate -> H+ + Adenosine 3,5-Bismonophosphate + Glycochenodeoxycholic acid 3-sulfate  (cytosol)
   Genes: SULT2A1
   Evidence: PMID 16949895, 19131563, 25210150
   Note: Sulfotransferase-2A1 catalyzes the formation of bile acid sulfates (BA-sulfates) for conjugated and unconjugated bile acids. Bile acid sulfation occurs mainly in the liver but is also detected in the small intestine.

12. Palmitoyl Coenzyme A Hydrolase, EC 3.1.2.2
   H2O + Chenodeoxycholoyl Coenzyme A -> H+ + CoA + Chenodeoxycholate  (cytosol)
   Genes: ACOT6 or ACOT1 or BAAT
   Evidence: PMID 10817395, 10944470, 11454857, 11673457
   Note: IT - fixed proton

13. Chenodeoxycholate:Coa Ligase (AMP-Forming) Bile Acid Biosynthesis, EC 6.2.1.7
   ATP + CoA + Chenodeoxycholate -> AMP + Diphosphate + Chenodeoxycholoyl Coenzyme A  (cytosol)
   Genes: SLC27A5
   Evidence: PMID 10749848, 10884298, 15026425, 438652, 6173037

14. Bile Acid-CoA:Amino Acid N-Acyltransferase, EC 2.3.1.65
   Taurine + Chenodeoxycholoyl Coenzyme A <-> CoA + Taurochenodeoxycholate  (cytosol)
   Genes: BAAT
   Evidence: PMID 11980911
   Note: IT - removed 4 h[c] from compEHMN reaction as they were not necessary

15. Taurochenodeoxycholic acid 6alpha-hydroxylase, EC 1.14.13.97
   Oxygen + NADPH + Taurochenodeoxycholate -> H2O + NADP+ + Taurohyocholic acid; N-(3alpha,6alpha,7alpha-Trihydroxy-5beta-cholan-24-oyl)taurine  (cytosol)
   Genes: CYP3A4
   Evidence: PMID 10216279, 17263554
   Note: CYP3A4 is active in the 6alpha-hydroxylation of chenodeoxycholic acid, taurochenodeoxycholic acid, and lithocholic acid in human liver. CYP3A4 is also expressed in the small and large intestine. AH

16. Taurochenodeoxycholic acid sulfotransferase, EC 2.8.2.14
   3'-Phosphoadenylyl Sulfate + Taurochenodeoxycholate -> H+ + Adenosine 3,5-Bismonophosphate + Taurochenodeoxycholic acid 3-sulfate  (cytosol)
   Genes: SULT2A1
   Evidence: PMID 16949895, 19131563, 25210150
   Note: Sulfotransferase-2A1 catalyzes the formation of bile acid sulfates (BA-sulfates) for conjugated and unconjugated bile acids. Bile acid sulfation occurs mainly in the liver but is also detected in the small intestine.

17. Formation of 7-Ketolithocholate
   Oxygen + H+ + NADPH + Chenodeoxycholate -> 2 H2O + NADP+ + 7-Ketolithocholate  (cytosol)
   Evidence: PMID 11344576, 6631218
   Note: Although cholic acid, chenodeoxycholic acid, and deoxycholic acid are the predominent bile acids in human bile (1), small amounts of other bile acids including ursodeoxycholic acid are frequently detected (2). This bile acid is the 7-beta-epimer of chenodeoxycholic acid (Fig. 1) and under normal conditions represents less than 1% of the total biliary bile acids. This report describes the changes in biliary bile acid composition in seven individuals treated with chenodeoxycholic acid for 4 months. Increased amounts of a new bile acid were detected. This bile acid was identified as ursodeoxychol

18. Formation of Ursodeoxycholate
   H+ + NADPH + 7-Ketolithocholate -> NADP+ + Ursodeoxycholate  (cytosol)
   Evidence: PMID 11344576, 6631218
   Note: Although cholic acid, chenodeoxycholic acid, and deoxycholic acid are the predominent bile acids in human bile (1), small amounts of other bile acids including ursodeoxycholic acid are frequently detected (2). This bile acid is the 7-beta-epimer of chenodeoxycholic acid (Fig. 1) and under normal conditions represents less than 1% of the total biliary bile acids. This report describes the changes in biliary bile acid composition in seven individuals treated with chenodeoxycholic acid for 4 months. Increased amounts of a new bile acid were detected. This bile acid was identified as ursodeoxychol

19. Formation of Ursodeoxycholyl Coa
   ATP + CoA + Ursodeoxycholate -> AMP + Diphosphate + Ursodeoxycholyl Coenzyme A  (cytosol)
   Evidence: PMID 11344576, 6631218
   Note: Although cholic acid, chenodeoxycholic acid, and deoxycholic acid are the predominent bile acids in human bile (1), small amounts of other bile acids including ursodeoxycholic acid are frequently detected (2). This bile acid is the 7-beta-epimer of chenodeoxycholic acid (Fig. 1) and under normal conditions represents less than 1% of the total biliary bile acids. This report describes the changes in biliary bile acid composition in seven individuals treated with chenodeoxycholic acid for 4 months. Increased amounts of a new bile acid were detected. This bile acid was identified as ursodeoxychol

20. Formation of Tauroursodeoxycholate
   Taurine + Ursodeoxycholyl Coenzyme A -> H+ + CoA + Tauroursodeoxycholate  (cytosol)
   Genes: BAAT
   Evidence: PMID 11344576, 6631218
   Note: Although cholic acid, chenodeoxycholic acid, and deoxycholic acid are the predominent bile acids in human bile (1), small amounts of other bile acids including ursodeoxycholic acid are frequently detected (2). This bile acid is the 7-beta-epimer of chenodeoxycholic acid (Fig. 1) and under normal conditions represents less than 1% of the total biliary bile acids. This report describes the changes in biliary bile acid composition in seven individuals treated with chenodeoxycholic acid for 4 months. Increased amounts of a new bile acid were detected. This bile acid was identified as ursodeoxychol

21. Transport of Bile Acid, Tauroursodeoxycholate, Active Transport
   H2O [cytosol] + ATP [cytosol] + Tauroursodeoxycholate [cytosol] -> H+ [cytosol] + ADP [cytosol] + Orthophosphate [cytosol] + Tauroursodeoxycholate [extracellular space]
   Genes: ABCB11 or ABCC3 or ABCC11
   Evidence: PMID 19498215

22. Tauroursodeoxycholic acid sulfotransferase, EC 2.8.2.14
   3'-Phosphoadenylyl Sulfate + Tauroursodeoxycholate -> H+ + Adenosine 3,5-Bismonophosphate + Tauroursodeoxycholic acid 3-sulfate  (cytosol)
   Genes: SULT2A1
   Evidence: PMID 16949895, 19131563, 25210150
   Note: Sulfotransferase-2A1 catalyzes the formation of bile acid sulfates (BA-sulfates) for conjugated and unconjugated bile acids. Bile acid sulfation occurs mainly in the liver but is also detected in the small intestine.

23. Formation of Glycoursodeoxycholate
   Glycine + Ursodeoxycholyl Coenzyme A -> H+ + CoA + Glycoursodeoxycholate  (cytosol)
   Genes: BAAT
   Evidence: PMID 11344576, 6631218
   Note: Although cholic acid, chenodeoxycholic acid, and deoxycholic acid are the predominent bile acids in human bile (1), small amounts of other bile acids including ursodeoxycholic acid are frequently detected (2). This bile acid is the 7-beta-epimer of chenodeoxycholic acid (Fig. 1) and under normal conditions represents less than 1% of the total biliary bile acids. This report describes the changes in biliary bile acid composition in seven individuals treated with chenodeoxycholic acid for 4 months. Increased amounts of a new bile acid were detected. This bile acid was identified as ursodeoxychol

24. Transport of Bile Acid, Glycoursodeoxycholate, Active Transport
   H2O [cytosol] + ATP [cytosol] + Glycoursodeoxycholate [cytosol] -> H+ [cytosol] + ADP [cytosol] + Orthophosphate [cytosol] + Glycoursodeoxycholate [extracellular space]
   Genes: ABCB11 or ABCC3 or ABCC11
   Evidence: PMID 19498215

25. Glycoursodeoxycholic acid sulfotransferase, EC 2.8.2.14
   3'-Phosphoadenylyl Sulfate + Glycoursodeoxycholate -> H+ + Adenosine 3,5-Bismonophosphate + Glycoursodeoxycholic acid 3-sulfate  (cytosol)
   Genes: SULT2A1
   Evidence: PMID 16949895, 19131563, 25210150
   Note: Sulfotransferase-2A1 catalyzes the formation of bile acid sulfates (BA-sulfates) for conjugated and unconjugated bile acids. Bile acid sulfation occurs mainly in the liver but is also detected in the small intestine.

26. Ursodeoxycholic acid sulfotransferase, EC 2.8.2.14
   3'-Phosphoadenylyl Sulfate + Ursodeoxycholate -> H+ + Adenosine 3,5-Bismonophosphate + Ursodeoxycholic acid 3-sulfate  (cytosol)
   Genes: SULT2A1
   Evidence: PMID 16949895, 19131563, 25210150
   Note: Sulfotransferase-2A1 catalyzes the formation of bile acid sulfates (BA-sulfates) for conjugated and unconjugated bile acids. Bile acid sulfation occurs mainly in the liver but is also detected in the small intestine.

27. 3-dehydro-chenodehydroxycholic acid formation, EC 1.14.13.97
   Oxygen + H+ + NADPH + Chenodeoxycholate -> 2 H2O + NADP+ + 3-Dehydrochenodeoxychollyc acid; 7oxo-3alpha-hydroxy-5beta-cholan-24-oic acid  (cytosol)
   Genes: CYP3A4
   Evidence: PMID 15708356, 17263554
   Note: CYP3A4 converts LCA, DCA, CDCA, and CA into 3-dehydro bile acids.CYP3A4 is also expressed in the small and large intestine. AH

28. UDP-Glucuronosyltransferase (UGT) cytosolic (chenodeoxycholic acid), EC 2.4.1.17
   Uridine-5'-Diphosphate-Glucuronate + Chenodeoxycholate -> Uridine Diphosphate + Chenodeoxycholic acid-24glucuronide, CDCA-24G  (cytosol)
   Genes: (UGT1A3) or UGT2A1 or (UGT2A3)
   Evidence: PMID 17058234, 23756265, 25210150
   Note: UDP-glucuronosyltransferase UGT1A3 performs glucuronidation of chenodeoxycholic acid (CDCA) to CDCA-24glucuronide (CDCA-24G) in the liver. UGT2A1 in the sIEC and UGT2A3  in the colonocyte also carry out this reaction. AH

29. UDP-Glucuronosyltransferase (UGT) cytosolic (chenodeoxycholic acid), EC 2.4.1.17
   Uridine-5'-Diphosphate-Glucuronate + Chenodeoxycholate -> Uridine Diphosphate + Chenodeoxycholic acid-3glucuronide, CDCA-3G  (cytosol)
   Genes: (UGT2B7) or UGT2A1 or (UGT2A3)
   Evidence: PMID 17058234, 23756265, 25210150, 16749861, 10529008
   Note: Liver microsomes form CDCA-3glucuronide (CDCA-3G) by UGT2B7 (weakly). UGT2A1 in the sIEC and UGT2A3  in the colonocyte also carry out this reaction. AH

30. Chenodeoxycholic acid 6alpha-hydroxylase, EC 1.14.13.97
   Oxygen + H+ + NADPH + Chenodeoxycholate -> H2O + NADP+ + Hyocholic acid; gamma-Muricholate  (cytosol)
   Genes: CYP3A4
   Evidence: PMID 10216279, 17263554
   Note: CYP3A4 is active in the 6alpha-hydroxylation of chenodeoxycholic acid, taurochenodeoxycholic acid, and lithocholic acid in human liver. CYP3A4 is also expressed in the small and large intestine. AH

31. UDP-Glucuronosyltransferase (UGT) cytosolic (hyocholic acid), EC 2.4.1.17
   Uridine-5'-Diphosphate-Glucuronate + Hyocholic acid; gamma-Muricholate -> Uridine Diphosphate + Hyocholic acid-24glucuronide, HCA-24G  (cytosol)
   Genes: (UGT2B7) or UGT2A1 or (UGT2A3)
   Evidence: PMID 10529008, 8244999, 21995321, 23756265
   Note: UDP-glucuronosyltransferase UGT2B7 converts hyocholic acid (HCA) to HCA-24glucuronide (HCA-24G). UGT2A1 in the sIEC and UGT2A3  in the colonocyte also carry out this reaction. AH

32. UDP-Glucuronosyltransferase (UGT) cytosolic (hyocholic acid), EC 2.4.1.17
   Uridine-5'-Diphosphate-Glucuronate + Hyocholic acid; gamma-Muricholate -> Uridine Diphosphate + Hyocholic acid-6glucuronide, HCA-6G  (cytosol)
   Genes: (UGT2B4) or (UGT2B7)
   Evidence: PMID 10529008, 8244999, 23756265
   Note: UGT2B4 and UGT2B7 perform glucuronide conjugation of hyocholic acid at the 6a-hydroxyl position. UGT2B7 is also expressed in the sIEC. AH

33. Palmitoyl Coenzyme A Hydrolase, EC 3.1.2.2
   H2O + Propanoyl Coenzyme A <-> H+ + CoA + Propionate  (cytosol)
   Genes: ACOT6 or ACOT1 or BAAT
   Evidence: PMID 11013297

34. Alcohol Dehydrogenase Bile Acid Biosynthesis, EC 1.1.1.1
   NAD+ + 5Beta-Cholestane-3Alpha,7Alpha,26-Triol <-> H+ + NADH + 3Alpha,7Alpha-Dihydroxy-5Beta-Cholestan-26-Al  (cytosol)
   Genes: ((ADH1A) and (ADH1B) and (ADH1C)) or ADH6 or ADH7 or ADH5 or ADH4
   Evidence: PMID 5487878, 6338006, 6379302

35. Cholestanetriol 26-Monooxygenase, EC 1.14.13.15
   Oxygen + H+ + NADPH + 5Beta-Cholestane-3Alpha,7Alpha-Diol -> H2O + NADP+ + 5Beta-Cholestane-3Alpha,7Alpha,26-Triol  (cytosol)
   Genes: CYP27A1
   Evidence: PMID 1708392, 2019602, 9660774

36. Cholesterol 25-Hydroxylase
   Oxygen + H+ + NADPH + Cholesterol -> H2O + NADP+ + 25-Hydroxycholesterol  (endoplasmic reticulum)
   Genes: CH25H

37. Oxysterol 7Alpha-Hydroxylase, EC 1.14.13.100
   Oxygen + H+ + NADPH + 25-Hydroxycholesterol -> H2O + NADP+ + 7Alpha,25-Dihydroxycholesterol  (endoplasmic reticulum)
   Genes: CYP7B1
   Note: NJ - added, substrates by analogy to other xol hydroxylase reactions (NADH in general can be used in place of NADPH)

38. Cholest-5-Ene-3Beta, 7Alpha-Diol:NAD+ 3-Oxidoreductase Bile Acid Biosynthesis, EC 1.1.1.181
   NADP+ + 25-Hydroxycholesterol <-> H+ + NADPH + 7Alpha-Hydroxycholest-4-En-3-One  (endoplasmic reticulum)
   Genes: HSD3B7
   Evidence: PMID 12679481

39. Sterol 12-Alpha-Hydroxylase, EC 1.14.13.95
   Oxygen + H+ + NADPH + 7Alpha-Hydroxycholest-4-En-3-One -> H2O + NADP+ + 7Alpha,12Alpha-Dihydroxycholest-4-En-3-One  (endoplasmic reticulum)
   Genes: CYP8B1
   Note: NJ - added, substrates by analogy to other xol hydroxylase reactions (NADH and NADPH can both be used)

40. Active Transport
   H2O [endoplasmic reticulum] + ATP [endoplasmic reticulum] + 7Alpha,12Alpha-Dihydroxycholest-4-En-3-One [endoplasmic reticulum] -> 7Alpha,12Alpha-Dihydroxycholest-4-En-3-One [cytosol] + ADP [endoplasmic reticulum] + H+ [endoplasmic reticulum] + Orthophosphate [endoplasmic reticulum]
   Evidence: PMID 12543708

41. Aldo-Keto Reductase Family 1, Member D1 (Delta 4-3-Ketosteroid-5-Beta-Reductase), EC 1.3.99.6
   H+ + NADPH + 7Alpha,12Alpha-Dihydroxycholest-4-En-3-One -> NADP+ + 7Alpha,12Alpha-Dihydroxy-5Beta-Cholestan-3-One  (cytosol)
   Genes: AKR1D1
   Note: refs: uniprot, KEGG DW Russell bile acid synthesis review paper (see human recon journal citations) NJ

42. Aldo-Keto Reductase Family 1, Member C4 (Chlordecone Reductase, EC 1.1.1.50
   H+ + NADH + 7Alpha,12Alpha-Dihydroxy-5Beta-Cholestan-3-One -> NAD+ + 5Beta-Cholestane-3Alpha,7Alpha,12Alpha-Triol  (cytosol)
   Genes: AKR1C4

43. 5Beta-Cholestane-3Alpha, 7Alpha, 12Alpha-Triol, NADPH:Oxygen Oxidoreductase (26-Hydroxylating) Bile Acid Biosynthesis, EC 1.14.13.15
   Oxygen + H+ + NADPH + 5Beta-Cholestane-3Alpha,7Alpha,12Alpha-Triol -> H2O + NADP+ + 5Beta-Cholestane-3Alpha,7Alpha,12Alpha,26-Tetrol  (cytosol)
   Genes: CYP27A1
   Evidence: PMID 1591235, 271969, 4026854, 7077149
   Note: IT - HepatoNet mapping of HC01455 to dhochoylcoa was wrong, xoltetrol is correct mapping. Therefore, r0742 is identical to P45027A11m and r0741 is cytosol version of P45027A11m

44. RE2625, EC 1.14.13.67
   NAD+ + 5Beta-Cholestane-3Alpha,7Alpha,12Alpha,26-Tetrol <-> H+ + NADH + 3Alpha,7Alpha,12Alpha-Trihydroxy-5Beta-Cholestan-27-Al  (cytosol)
   Evidence: PMID 9660774

45. RE2626
   H2O + NADP+ + 3Alpha,7Alpha,12Alpha-Trihydroxy-5Beta-Cholestan-27-Al <-> 2 H+ + NADPH + 3Alpha,7Alpha,12Alpha-Trihydroxy-5Beta-Cholestanoate  (cytosol)
   Evidence: PMID 9210654, 9660774

46. Aldehyde Dehydrogenase (NAD+), EC 1.2.1.3
   2 H+ + NADH + 3Alpha,7Alpha,12Alpha-Trihydroxy-5Beta-Cholestanoate <-> H2O + NAD+ + 3Alpha,7Alpha,12Alpha-Trihydroxy-5Beta-Cholestan-27-Al  (cytosol)
   Genes: ALDH9A1 or ALDH3A1
   Evidence: PMID 1591235

47. RE3252
   5Beta-Cholestane-3Alpha,7Alpha,12Alpha,27,27-Pentaol <-> H2O + 3Alpha,7Alpha,12Alpha-Trihydroxy-5Beta-Cholestan-27-Al  (cytosol)
   Evidence: PMID 9210654, 9660774

48. Cholate Coenzyme A Ligase, EC 6.2.1.7
   ATP + CoA + 3Alpha,7Alpha,12Alpha-Trihydroxy-5Beta-Cholestanoate -> AMP + Diphosphate + (25R)-3Alpha,7Alpha,12Alpha-Trihydroxy-5Beta-Cholestan-26-Oyl Coenzyme A  (cytosol)
   Genes: SLC27A5 or SLC27A2
   Evidence: PMID 10479480, 10749848, 11980911

49. RE3251
   Oxygen + H+ + NADPH + 5Beta-Cholestane-3Alpha,7Alpha,12Alpha,26-Tetrol -> H2O + NADP+ + 5Beta-Cholestane-3Alpha,7Alpha,12Alpha,27,27-Pentaol  (cytosol)
   Evidence: PMID 9210654, 9660774

50. 3Alpha, 7Alpha, 12Alpha-Trihydroxy-5Beta-Cholestane:NADP+ Oxidoreductase (B-Specific), EC 1.1.1.50
   NADP+ + 5Beta-Cholestane-3Alpha,7Alpha,12Alpha-Triol <-> H+ + NADPH + 7Alpha,12Alpha-Dihydroxy-5Beta-Cholestan-3-One  (cytosol)
   Genes: AKR1C4
   Evidence: PMID 1591235, 3459552

51. Sterol 12-Alpha-Hydroxylase (NADH)
   Oxygen + H+ + NADH + 7Alpha-Hydroxycholest-4-En-3-One -> H2O + NAD+ + 7Alpha,12Alpha-Dihydroxycholest-4-En-3-One  (endoplasmic reticulum)
   Genes: CYP8B1
   Note: NJ - added, substrates by analogy to other xol hydroxylase reactions (NADH and NADPH can both be used)

52. Steroid Delta-Isomerase, EC 5.3.3.1
   NAD+ + 20-Hydroxycholesterol <-> H+ + NADH + 7Alpha-Hydroxycholest-4-En-3-One  (endoplasmic reticulum)
   Genes: HSD3B1 or HSD3B2
   Evidence: PMID 10599696, 11067870, 11454857, 1401999

53. RE2814, EC 3.5.1.14
   NAD+ + 27-Hydroxycholesterol <-> H+ + NADH + 7Alpha-Hydroxycholest-4-En-3-One  (endoplasmic reticulum)

54. 5-Beta-Cholestane-3-Alpha, 7-Alpha, 12-Alpha-Triol 27-Hydroxylase, EC 1.14.13.15
   Oxygen + H+ + NADPH + 5Beta-Cholestane-3Alpha,7Alpha,12Alpha-Triol -> H2O + NADP+ + 5Beta-Cholestane-3Alpha,7Alpha,12Alpha,26-Tetrol  (mitochondrion)
   Genes: CYP27A1
   Note: from uniprot NJ

55. 5-Beta-Cholestane-3-Alpha, 7-Alpha, 12-Alpha-Triol 27-Hydroxylase, EC 1.14.13.15
   NADP+ + 5Beta-Cholestane-3Alpha,7Alpha,12Alpha,26-Tetrol -> H+ + NADPH + 3Alpha,7Alpha,12Alpha-Trihydroxy-5Beta-Cholestan-26-Al  (mitochondrion)
   Genes: CYP27A1
   Note: from uniprot Russell - bile acid biosynthesis review paper in human recon citation db NJ

56. 5-Beta-Cholestane-3-Alpha, 7-Alpha, 12-Alpha-Triol 27-Hydroxylase, EC 1.14.13.15
   Oxygen + NADPH + 3Alpha,7Alpha,12Alpha-Trihydroxy-5Beta-Cholestan-26-Al -> H2O + NADP+ + 3Alpha,7Alpha,12Alpha-Trihydroxy-5Beta-Cholestanoate  (mitochondrion)
   Genes: CYP27A1
   Note: from uniprot NJ

57. RE2626M
   H2O + NADP+ + 3Alpha,7Alpha,12Alpha-Trihydroxy-5Beta-Cholestan-27-Al <-> 2 H+ + NADPH + 3Alpha,7Alpha,12Alpha-Trihydroxy-5Beta-Cholestanoate  (mitochondrion)
   Genes: CYP27A1
   Evidence: PMID 9210654, 9660774

58. Aldehyde Dehydrogenase (NAD+), EC 1.2.1.3
   2 H+ + NADH + 3Alpha,7Alpha,12Alpha-Trihydroxy-5Beta-Cholestanoate -> H2O + NAD+ + 3Alpha,7Alpha,12Alpha-Trihydroxy-5Beta-Cholestan-27-Al  (mitochondrion)
   Genes: ALDH2 or ALDH1B1 or ALDH7A1
   Evidence: PMID 1591235

59. RE2625M, EC 1.14.13.67
   NAD+ + 5Beta-Cholestane-3Alpha,7Alpha,12Alpha,26-Tetrol <-> H+ + NADH + 3Alpha,7Alpha,12Alpha-Trihydroxy-5Beta-Cholestan-27-Al  (mitochondrion)
   Genes: CYP27A1
   Evidence: PMID 9660774

60. Cholestanetriol 26-Monooxygenase, EC 1.14.13.15
   H2O + 3Alpha,7Alpha,12Alpha-Trihydroxy-5Beta-Cholestan-27-Al <-> 5Beta-Cholestane-3Alpha,7Alpha,12Alpha,27,27-Pentaol  (mitochondrion)
   Genes: CYP27A1
   Evidence: PMID 9210654, 9660774

61. RE3251
   Oxygen + H+ + NADPH + 5Beta-Cholestane-3Alpha,7Alpha,12Alpha,26-Tetrol -> H2O + NADP+ + 5Beta-Cholestane-3Alpha,7Alpha,12Alpha,27,27-Pentaol  (mitochondrion)
   Genes: CYP27A1
   Evidence: PMID 9210654, 9660774

62. 5-Beta-Cytochrome P450, Family 27, Subfamily A, Polypeptide 1, EC 1.14.13.15
   Oxygen + H+ + NADPH + 5Beta-Cholestane-3Alpha,7Alpha-Diol -> H2O + NADP+ + 5Beta-Cholestane-3Alpha,7Alpha,26-Triol  (mitochondrion)
   Genes: CYP27A1
   Note: from uniprot NJ

63. 5-Beta-Cytochrome P450, Family 27, Subfamily A, Polypeptide 1, EC 1.14.13.15
   Oxygen + H+ + NADPH + 5Beta-Cholestane-3Alpha,7Alpha,26-Triol -> 2 H2O + NADP+ + 3Alpha,7Alpha-Dihydroxy-5Beta-Cholestan-26-Al  (mitochondrion)
   Genes: CYP27A1
   Note: from uniprot NJ

64. Cytochrome P450 27, EC 1.14.13.15
   Oxygen + NADPH + 3Alpha,7Alpha-Dihydroxy-5Beta-Cholestan-26-Al -> H2O + NADP+ + 3Alpha,7Alpha-Dihydroxy-5Beta-Cholestanate  (mitochondrion)
   Genes: CYP27A1
   Note: from uniprot NJ

65. RE1807, EC 1.14.13.67
   H2O + NADP+ + 3Alpha,7Alpha-Dihydroxy-5Beta-Cholestan-26-Al <-> 2 H+ + NADPH + 3Alpha,7Alpha-Dihydroxy-5Beta-Cholestanate  (mitochondrion)
   Genes: CYP27A1
   Evidence: PMID 9660774

66. RE1804M, EC 1.5.3.11
   NAD+ + 5Beta-Cholestane-3Alpha,7Alpha,26-Triol <-> H+ + NADH + 3Alpha,7Alpha-Dihydroxy-5Beta-Cholestan-26-Al  (mitochondrion)
   Genes: CYP27A1
   Evidence: PMID 9660774

67. Cholestanetriol 26-Monooxygenase, EC 1.14.13.15
   NADP+ + 5Beta-Cholestane-3Alpha,7Alpha,26-Triol -> H+ + NADPH + 3Alpha,7Alpha-Dihydroxy-5Beta-Cholestan-26-Al  (mitochondrion)
   Genes: CYP27A1
   Evidence: PMID 1708392, 9660774

68. Cytochrome P450 27, EC 1.14.99.9
   Oxygen + H+ + NADPH + Cholesterol -> H2O + NADP+ + 27-Hydroxycholesterol  (mitochondrion)
   Genes: CYP27A1

69. RE2814, EC 3.5.1.14
   NAD+ + 27-Hydroxycholesterol <-> H+ + NADH + 7Alpha-Hydroxycholest-4-En-3-One  (mitochondrion)

70. Steroid Delta-Isomerase, EC 5.3.3.1
   NAD+ + 20-Hydroxycholesterol <-> H+ + NADH + 7Alpha-Hydroxycholest-4-En-3-One  (mitochondrion)
   Genes: HSD3B1 or HSD3B2
   Evidence: PMID 10599696, 11067870, 11454857, 1401999

71. 3Alpha-Hydroxysteroid 3-Dehydrogenase (Si-Specific), EC 1.1.1.50
   2 NADP+ + 5Beta-Cholestane-3Alpha,7Alpha-Diol <-> 2 H+ + 2 NADPH + 7Alpha-Hydroxycholest-4-En-3-One  (mitochondrion)
   Evidence: PMID 11454857

72. Cytochrome P450, Family 46, Subfamily A, Polypeptide 1, EC 1.14.13.98
   Oxygen + H+ + NADPH + Cholesterol -> H2O + NADP+ + (24S)-24-Hydroxycholesterol  (endoplasmic reticulum)
   Genes: CYP46A1

73. Oxysterol 7-Alpha-Hydroxylase, EC 1.14.13.15
   Oxygen + H+ + NADPH + (24S)-24-Hydroxycholesterol -> H2O + NADP+ + (24S)-7Alpha,24-Dihydroxycholesterol  (endoplasmic reticulum)
   Genes: CYP39A1
   Note: NJ - by analogy/similarity to xol hydrolase reactions (NADPH w/ O2 - NADH also noted to be cofactor if needed)

74. Cytochrome P450, Family 7, Subfamily A, Polypeptide 1, EC 1.14.13.17
   Oxygen + H+ + NADPH + Cholesterol -> H2O + NADP+ + 20-Hydroxycholesterol  (endoplasmic reticulum)
   Genes: CYP7A1

75. Hydroxy-Delta-5-Steroid Dehydrogenase, 3 Beta- And Steroid Delta-Isomerase 7, EC 1.1.1.181
   NADP+ + 20-Hydroxycholesterol -> H+ + NADPH + 7Alpha-Hydroxycholest-4-En-3-One  (endoplasmic reticulum)
   Genes: HSD3B7

76. Very-Long-Chain-Fatty-Acid Coenzyme A Ligase, EC 6.2.1.7
   CoA + ATP + 3Alpha,7Alpha-Dihydroxy-5Beta-Cholestanate -> 3Alpha,7Alpha-Dihydroxy-5Beta-Cholestanoyl Coenzyme A + AMP + Diphosphate  (peroxisome)
   Genes: SLC27A2 or SLC27A5
   Evidence: PMID 10479480
   Note: from uniprot  and lit - see human recon lit refs divalent cation requirement - unclear which one, reaction inhibited in the presence of EDTA (may just be MgATP or MgATP) - see Kelley and Vessey Biochimica et Biophysica Acta (1994) 1209: 51-55 temporarily will have H+ balance reaction NJ

77. Alpha-Methylacyl Coenzyme A Racemase (Reductase), EC 5.1.99.4
   0.5 Oxygen + 3Alpha,7Alpha-Dihydroxy-5Beta-Cholestanoyl Coenzyme A -> 3Alpha,7Alpha-Dihydroxy-5Beta-Cholest-24-Enoyl Coenzyme A + H2O  (peroxisome)
   Genes: AMACR
   Note: should be analogous to AMACRp as per KEGG - in this case: reductase not a racemase NJ

78. Acyl-Coenzyme A Oxidase 2, Branched Chain, EC 1.3.3.6
   0.5 Oxygen + FADH2 + 3Alpha,7Alpha-Dihydroxy-5Beta-Cholest-24-Enoyl Coenzyme A -> FAD + 3Alpha,7Alpha,24-Trihydroxy-5Beta-Cholestanoyl Coenzyme A  (peroxisome)
   Genes: ACOX2
   Evidence: PMID 11181649
   Note: noted in uniprot to have FAD as cofactor - further reaction specific lit evidence not found to support or contradict, see Baumgart et al PNAS (1996) 93: 13748-13753 analog as per KEGG added NJ

79. Hydroxysteroid (17-Beta) Dehydrogenase 4
   2 H+ + Oxygen + 3Alpha,7Alpha,24-Trihydroxy-5Beta-Cholestanoyl Coenzyme A + 2 NADPH -> 3Alpha,7Alpha-Dihydroxy-5Beta-Cholest-24-Enoyl Coenzyme A + 3 H2O + 2 NADP+  (peroxisome)
   Genes: HSD17B4
   Note: see Russell bile acid synthesis review paper in human recon citation db adamanski et al Steroids (1997) 62:159 notes cofactor NADP/NADPH use

80. Peroxisomal Thiolase 2, EC 2.7.7.4
   8 CoA + 7 3Alpha,7Alpha-Dihydroxy-5Beta-Cholest-24-Enoyl Coenzyme A + 2 H2O + 3 CO2 -> 7 Chenodeoxyglycocholoyl Coenzyme A + 8 Propanoyl Coenzyme A  (peroxisome)
   Genes: SCP2
   Evidence: PMID 1703300
   Note: SCP has two transcripts, second isoform specific to peroxisomes, first is specific for cyt and mit need to double check stoichiometry - reaction cofactors (additional coa + release of prop coa) from BM (Roche) Biochemical Pathways version 2 analog added as per KEGG NJ

81. Bile Acid Coenzyme A: Amino Acid N-Acyltransferase, EC 2.3.1.65
   Glycine + Chenodeoxyglycocholoyl Coenzyme A -> CoA + Glycochenodeoxycholate  (peroxisome)
   Genes: BAAT
   Note: third version analog added as per KEGG NJ

82. Propanoyl Coenzyme A:Acetyl Coenzyme A C-Acyltransferase Bile Acid Biosynthesis, EC 2.3.1.16
   4 H+ + Chenodeoxycholoyl Coenzyme A + Propanoyl Coenzyme A -> CoA + H2O + 3Alpha,7Alpha-Dihydroxy-5Beta-Cholestanoyl Coenzyme A  (peroxisome)
   Genes: ((ACAA2) and (HADHB)) or ((HADHB) and (ACAA1))
   Evidence: PMID 1121274, 12543708, 3746130, 6378901

83. Propionyl Coenzyme A C2-Trimethyltridecanoyltransferase, EC 2.3.1.154
   CoA + Oxygen + 3Alpha,7Alpha-Dihydroxy-5Beta-Cholestanoyl Coenzyme A -> H2O + Chenodeoxycholoyl Coenzyme A + Propanoyl Coenzyme A  (peroxisome)
   Genes: SCP2
   Evidence: PMID 10706581

84. Bile Acid Coenzyme A: Amino Acid N-Acyltransferase, EC 2.3.1.65
   Glycine + Chenodeoxycholoyl Coenzyme A -> CoA + Glycochenodeoxycholate  (peroxisome)
   Genes: BAAT
   Note: fourth version analog added in similarity to BAAT1x, BAAT2x NJ

85. Bile Acid-CoA:Amino Acid N-Acyltransferase, EC 2.3.1.65
   Taurine + Chenodeoxycholoyl Coenzyme A <-> CoA + Taurochenodeoxycholate  (peroxisome)
   Genes: BAAT
   Evidence: PMID 11980911
   Note: IT - removed 1 h[c] from compEHMN reaction as they were not necessary

86. 3Alpha, 7Alpha, 12Alpha-Trihydroxy-5Beta-Cholest-24-Enoyl Coenzyme A Hydratase, EC 4.2.1.107
   3Alpha,7Alpha-Dihydroxy-5Beta-Cholest-24-Enoyl Coenzyme A + H2O -> 3Alpha,7Alpha,24-Trihydroxy-5Beta-Cholestanoyl Coenzyme A  (peroxisome)
   Genes: HSD17B4
   Evidence: PMID 8902629

87. Very-Long-Chain-Fatty-Acid Coenzyme A Ligase, EC 6.2.1.7
   ATP + CoA + 3Alpha,7Alpha-Dihydroxy-5Beta-Cholestanate -> 3Alpha,7Alpha-Dihydroxy-5Beta-Cholestanoyl Coenzyme A + AMP + Diphosphate  (endoplasmic reticulum)
   Genes: SLC27A2 or SLC27A5
   Note: from uniprot  and lit - see human recon lit refs divalent cation requirement - unclear which one, reaction inhibited in the presence of EDTA (may just be MgATP or MgATP) - see Kelley and Vessey Biochimica et Biophysica Acta (1994) 1209: 51-55 temporarily will have H+ balance reaction NJ

88. Very-Long-Chain-Fatty-Acid Coenzyme A Ligase, EC 6.2.1.7
   CoA + ATP + 3Alpha,7Alpha,12Alpha-Trihydroxy-5Beta-Cholestanoate -> (25R)-3Alpha,7Alpha,12Alpha-Trihydroxy-5Beta-Cholestan-26-Oyl Coenzyme A + AMP + Diphosphate  (peroxisome)
   Genes: SLC27A2
   Note: from uniprot  and lit - see human recon lit refs divalent cation requirement - unclear which one, reaction inhibited in the presence of EDTA (may just be MgATP or MgATP) - see Kelley and Vessey Biochimica et Biophysica Acta (1994) 1209: 51-55 temporarily will have H+ balance reaction NJ

89. Alpha-Methylacyl Coenzyme A Racemase, EC 5.1.99.4
   (25R)-3Alpha,7Alpha,12Alpha-Trihydroxy-5Beta-Cholestan-26-Oyl Coenzyme A -> (25S)-3Alpha,7Alpha,12Alpha-Trihydroxy-5Beta-Cholestan-26-Oyl Coenzyme A  (peroxisome)
   Genes: AMACR
   Note: see Russell bile acid biosynthesis review uniprot NJ

Subsystem: Bile acid synthesis